A KEGG organism pathway
Organism: Roseiflexus sp. RS-1 (Prokaryotes > Bacteria > Chloroflexota > Roseiflexus)
Derived from the reference map by orthology, which does not show that the pathway is active here.

[Reaction sequence 1]
(1) IMP => Xanthosine 5'-phosphate. IMP + NAD+ + H2O <=> Xanthosine 5'-phosphate + NADH + H+ (R01130, EC 1.1.1.205). Catalysed by IMP dehydrogenase: RoseRS_0697.
(2) Xanthosine 5'-phosphate => GMP. ATP + Xanthosine 5'-phosphate + Ammonia <=> AMP + Diphosphate + GMP (R01230, EC 6.3.5.2). Catalysed by GMP synthase (glutamine-hydrolysing): RoseRS_2132. Alternatively: ATP + Xanthosine 5'-phosphate + L-Glutamine + H2O <=> AMP + Diphosphate + GMP + L-Glutamate (R01231, EC 6.3.5.2). Catalysed by GMP synthase (glutamine-hydrolysing): RoseRS_2132.
(3) GMP <=> GDP. ATP + GMP <=> ADP + GDP (R00332, EC 2.7.4.8). Catalysed by guanylate kinase: RoseRS_3599.
(4) GDP <=> GTP. ATP + GDP <=> ADP + GTP (R00330, EC 2.7.4.6). Catalysed by nucleoside-diphosphate kinase: RoseRS_0772.

[Reaction sequence 2]
(1) UMP <=> UDP. ATP + UMP <=> ADP + UDP (R00158, EC 2.7.4.22). Catalysed by uridylate kinase: RoseRS_2017.
(2) UDP <=> UTP. ATP + UDP <=> ADP + UTP (R00156, EC 2.7.4.6). Catalysed by nucleoside-diphosphate kinase: RoseRS_0772.
(3) UTP => CTP. ATP + UTP + Ammonia <=> ADP + Orthophosphate + CTP (R00571, EC 6.3.4.2). Catalysed by CTP synthase: RoseRS_3115. Alternatively: ATP + UTP + L-Glutamine + H2O <=> ADP + Orthophosphate + CTP + L-Glutamate (R00573, EC 6.3.4.2). Catalysed by CTP synthase: RoseRS_3115.
(4) CTP <=> CDP. ATP + CDP <=> ADP + CTP (R00570, EC 2.7.4.6). Catalysed by nucleoside-diphosphate kinase: RoseRS_0772.

[Reaction sequence 3]
(1) IMP => N6-(1,2-Dicarboxyethyl)-AMP. GTP + IMP + L-Aspartate <=> GDP + Orthophosphate + N6-(1,2-Dicarboxyethyl)-AMP (R01135, EC 6.3.4.4). Catalysed by adenylosuccinate synthase: RoseRS_4214.
(2) N6-(1,2-Dicarboxyethyl)-AMP => AMP. N6-(1,2-Dicarboxyethyl)-AMP <=> Fumarate + AMP (R01083, EC 4.3.2.2). Catalysed by adenylosuccinate lyase: RoseRS_0043.
(3) AMP <=> ADP. ATP + AMP <=> 2 ADP (R00127, EC 2.7.4.3). Catalysed by adenylate kinase: RoseRS_1164, RoseRS_1214.
(4) ADP <=> ATP. ATP + NDP <=> ADP + Nucleoside triphosphate (R00331, EC 2.7.4.6). Catalysed by nucleoside-diphosphate kinase: RoseRS_0772.

[Reaction sequence 4]
(1) ADP => dADP. dADP + Thioredoxin disulfide + H2O <=> Thioredoxin + ADP (R02017, EC 1.17.4.1). Catalysed by ribonucleoside-diphosphate reductase beta chain: RoseRS_1973.
(2) dADP <=> dATP. ATP + dADP <=> ADP + dATP (R01137, EC 2.7.4.6). Catalysed by nucleoside-diphosphate kinase: RoseRS_0772.
(3) New starting compound: GDP => dGDP. dGDP + Thioredoxin disulfide + H2O <=> GDP + Thioredoxin (R02019, EC 1.17.4.1). Catalysed by ribonucleoside-diphosphate reductase beta chain: RoseRS_1973.
(4) dGDP <=> dGTP. ATP + dGDP <=> ADP + dGTP (R01857, EC 2.7.4.6). Catalysed by nucleoside-diphosphate kinase: RoseRS_0772.
(5) New starting compound: CDP => dCDP. dCDP + Thioredoxin disulfide + H2O <=> Thioredoxin + CDP (R02024, EC 1.17.4.1). Catalysed by ribonucleoside-diphosphate reductase beta chain: RoseRS_1973.
(6) dCDP <=> dCTP. ATP + dCDP <=> ADP + dCTP (R02326, EC 2.7.4.6). Catalysed by nucleoside-diphosphate kinase: RoseRS_0772.
(7) New starting compound: UDP <=> dUDP. dUDP + Thioredoxin disulfide + H2O <=> Thioredoxin + UDP (R02018, EC 1.17.4.1). Catalysed by ribonucleoside-diphosphate reductase beta chain: RoseRS_1973.
(8) dUDP <=> dUTP. ATP + dUDP <=> ADP + dUTP (R02331, EC 2.7.4.6). Catalysed by nucleoside-diphosphate kinase: RoseRS_0772.

[Reaction sequence 5 (genes listed for only part of it)]
(1) AMP => IMP. Reaction R00181. No gene is listed for this step.
(2) IMP => Inosine. IMP + H2O <=> Inosine + Orthophosphate (R01126, EC 3.1.3.5). Catalysed by 5'-nucleotidase / UDP-sugar diphosphatase: RoseRS_0843.
(3) From the substrate of step 1: AMP => Adenosine. AMP + H2O <=> Adenosine + Orthophosphate (R00183, EC 3.1.3.5). Catalysed by 5'-nucleotidase / UDP-sugar diphosphatase: RoseRS_0843.
(4) Adenosine => Inosine. Adenosine + H2O <=> Inosine + Ammonia (R01560, EC 3.5.4.4). Catalysed by adenosine deaminase: RoseRS_2867.
(5) Inosine <=> Hypoxanthine. Inosine + Orthophosphate <=> Hypoxanthine + alpha-D-Ribose 1-phosphate (R01863, EC 2.4.2.1). Catalysed by purine-nucleoside phosphorylase: RoseRS_1299.
(6) Hypoxanthine => Xanthine. Reaction R01768 or R01769. No gene is listed for this step.
(7) Xanthine => Urate. Reaction R02103 or R02107. No gene is listed for this step.

[Reaction sequence 6 (genes listed for only part of it)]
(1) GMP => Guanosine. GMP + H2O <=> Guanosine + Orthophosphate (R01227, EC 3.1.3.5). Catalysed by 5'-nucleotidase / UDP-sugar diphosphatase: RoseRS_0843.
(2) Guanosine <=> Guanine. Guanosine + Orthophosphate <=> Guanine + alpha-D-Ribose 1-phosphate (R02147, EC 2.4.2.1). Catalysed by purine-nucleoside phosphorylase: RoseRS_1299.
(3) Guanine => Xanthine. Reaction R01676. No gene is listed for this step.
(4) Xanthine => Urate. Reaction R02103 or R02107. No gene is listed for this step.

[Further reactions]
- dTMP => dTDP. ATP + dTMP <=> ADP + dTDP (R02094, EC 2.7.4.9). Catalysed by dTMP kinase: RoseRS_3232.
- dTDP <=> dTTP. ATP + dTDP <=> ADP + dTTP (R02093, EC 2.7.4.6). Catalysed by nucleoside-diphosphate kinase: RoseRS_0772.
- Adenine <=> AMP. AMP + Diphosphate <=> Adenine + 5-Phospho-alpha-D-ribose 1-diphosphate (R00190, EC 2.4.2.7). Catalysed by adenine phosphoribosyltransferase: RoseRS_0741.
- Hypoxanthine => IMP. IMP + Diphosphate <=> Hypoxanthine + 5-Phospho-alpha-D-ribose 1-diphosphate (R01132, EC 2.4.2.8). Catalysed by bifunctional protein TilS/HprT: RoseRS_0321.
- dGTP => Deoxyguanosine. dGTP + H2O <=> Deoxyguanosine + Triphosphate (R01856, EC 3.1.5.1). Catalysed by dGTPase: RoseRS_0289.
- dGMP => Deoxyguanosine. dGMP + H2O <=> Deoxyguanosine + Orthophosphate (R01968, EC 3.1.3.5). Catalysed by 5'-nucleotidase / UDP-sugar diphosphatase: RoseRS_0843.
- Deoxyguanosine <=> Guanine. Deoxyguanosine + Orthophosphate <=> Guanine + 2-Deoxy-D-ribose 1-phosphate (R01969, EC 2.4.2.1). Catalysed by purine-nucleoside phosphorylase: RoseRS_1299.
- Guanine => GMP. GMP + Diphosphate <=> Guanine + 5-Phospho-alpha-D-ribose 1-diphosphate (R01229, EC 2.4.2.8). Catalysed by bifunctional protein TilS/HprT: RoseRS_0321.
- dGMP <=> dGDP. ATP + dGMP <=> ADP + dGDP (R02090, EC 2.7.4.8). Catalysed by guanylate kinase: RoseRS_3599.
- Uracil => UMP. UMP + Diphosphate <=> Uracil + 5-Phospho-alpha-D-ribose 1-diphosphate (R00966, EC 2.4.2.9). Catalysed by uracil phosphoribosyltransferase: RoseRS_0581; pyrimidine operon attenuation protein / uracil phosphoribosyltransferase: RoseRS_2864.
- UMP => Uridine. UMP + H2O <=> Uridine + Orthophosphate (R00963, EC 3.1.3.5). Catalysed by 5'-nucleotidase / UDP-sugar diphosphatase: RoseRS_0843.
- Uridine <=> Uracil. Uridine + Orthophosphate <=> Uracil + alpha-D-Ribose 1-phosphate (R01876, EC 2.4.2.3). Catalysed by uridine phosphorylase: RoseRS_2457.
- CMP => Cytidine. CMP + H2O <=> Cytidine + Orthophosphate (R00511, EC 3.1.3.5). Catalysed by 5'-nucleotidase / UDP-sugar diphosphatase: RoseRS_0843.
- CMP <=> CDP. ATP + CMP <=> ADP + CDP (R00512, EC 2.7.4.25). Catalysed by CMP/dCMP kinase: RoseRS_0324.
- Cytidine => Uridine. Cytidine + H2O <=> Uridine + Ammonia (R01878, EC 3.5.4.5). Catalysed by cytidine deaminase: RoseRS_4396.
- dUMP => dUDP. ATP + dUMP <=> ADP + dUDP (R02098, EC 2.7.4.9). Catalysed by dTMP kinase: RoseRS_3232.
- dUMP => Deoxyuridine. dUMP + H2O <=> Deoxyuridine + Orthophosphate (R02102, EC 3.1.3.5). Catalysed by 5'-nucleotidase / UDP-sugar diphosphatase: RoseRS_0843.
- Deoxyuridine => dUMP. ATP + Deoxyuridine <=> ADP + dUMP (R02099, EC 2.7.1.21). Catalysed by thymidine kinase: RoseRS_3804.
- dCMP => Deoxycytidine. dCMP + H2O <=> Deoxycytidine + Orthophosphate (R01664, EC 3.1.3.5). Catalysed by 5'-nucleotidase / UDP-sugar diphosphatase: RoseRS_0843.
- Deoxycytidine => dCMP. ATP + Deoxycytidine <=> ADP + dCMP (R01666, EC 2.7.1.74). Catalysed by deoxyadenosine/deoxycytidine kinase: RoseRS_0778.
- dCMP <=> dCDP. ATP + dCMP <=> ADP + dCDP (R01665, EC 2.7.4.25). Catalysed by CMP/dCMP kinase: RoseRS_0324.
- Deoxycytidine => Deoxyuridine. Deoxycytidine + H2O <=> Deoxyuridine + Ammonia (R02485, EC 3.5.4.5). Catalysed by cytidine deaminase: RoseRS_4396.
- dCTP => dUTP. dCTP + H2O <=> dUTP + Ammonia (R02325, EC 3.5.4.13). Catalysed by dCTP deaminase: RoseRS_4201.
- dTMP => Thymidine. dTMP + H2O <=> Thymidine + Orthophosphate (R01569, EC 3.1.3.5). Catalysed by 5'-nucleotidase / UDP-sugar diphosphatase: RoseRS_0843.
- Thymidine => dTMP. ATP + Thymidine <=> ADP + dTMP (R01567, EC 2.7.1.21). Catalysed by thymidine kinase: RoseRS_3804.
- dTTP => dTMP. dTTP + H2O <=> dTMP + Diphosphate (R11323, EC 3.6.1.-). Catalysed by nucleoside triphosphate pyrophosphatase: RoseRS_1634.
- Adenosine <=> AMP. ATP + Adenosine <=> ADP + AMP (R00185, EC 2.7.1.20). Catalysed by adenosine kinase: RoseRS_0487.
- Adenosine <=> Adenine. Adenosine + Orthophosphate <=> Adenine + alpha-D-Ribose 1-phosphate (R01561, EC 2.4.2.1). Catalysed by purine-nucleoside phosphorylase: RoseRS_1299.
- Xanthine => Xanthosine 5'-phosphate. Xanthosine 5'-phosphate + Diphosphate <=> Xanthine + 5-Phospho-alpha-D-ribose 1-diphosphate (R02142, EC 2.4.2.8). Catalysed by bifunctional protein TilS/HprT: RoseRS_0321.
- Xanthosine 5'-phosphate => Xanthosine. Xanthosine 5'-phosphate + H2O <=> Xanthosine + Orthophosphate (R02719, EC 3.1.3.5). Catalysed by 5'-nucleotidase / UDP-sugar diphosphatase: RoseRS_0843.
- Xanthosine <=> Xanthine. Xanthosine + Orthophosphate <=> Xanthine + alpha-D-Ribose 1-phosphate (R02297, EC 2.4.2.1). Catalysed by purine-nucleoside phosphorylase: RoseRS_1299.
- UTP => UMP. UTP + H2O <=> UMP + Diphosphate (R00662, EC 3.6.1.-). Catalysed by nucleoside triphosphate pyrophosphatase: RoseRS_1634.
- CTP => CMP. CTP + H2O <=> CMP + Diphosphate (R00515, EC 3.6.1.-). Catalysed by nucleoside triphosphate pyrophosphatase: RoseRS_1634.
- XTP => Xanthosine 5'-phosphate. XTP + H2O <=> Xanthosine 5'-phosphate + Diphosphate (R02720, EC 3.6.1.66). Catalysed by XTP/dITP diphosphohydrolase: RoseRS_2249.
- dIDP <=> dITP. ATP + dIDP <=> ADP + dITP (R03530, EC 2.7.4.6). Catalysed by nucleoside-diphosphate kinase: RoseRS_0772.
- dITP => 2'-Deoxyinosine 5'-phosphate. dITP + H2O <=> 2'-Deoxyinosine 5'-phosphate + Diphosphate (R03531, EC 3.6.1.66). Catalysed by XTP/dITP diphosphohydrolase: RoseRS_2249.
- 2'-Deoxyinosine 5'-phosphate => Deoxyinosine. 2'-Deoxyinosine 5'-phosphate + H2O <=> Deoxyinosine + Orthophosphate (R12958, EC 3.1.3.5). Catalysed by 5'-nucleotidase / UDP-sugar diphosphatase: RoseRS_0843.
- Deoxyinosine <=> Hypoxanthine. Deoxyinosine + Orthophosphate <=> Hypoxanthine + 2-Deoxy-D-ribose 1-phosphate (R02748, EC 2.4.2.1). Catalysed by purine-nucleoside phosphorylase: RoseRS_1299.
- IDP <=> ITP. ATP + IDP <=> ADP + ITP (R00722, EC 2.7.4.6). Catalysed by nucleoside-diphosphate kinase: RoseRS_0772.
- dAMP <=> dADP. ATP + dAMP <=> ADP + dADP (R01547, EC 2.7.4.3). Catalysed by adenylate kinase: RoseRS_1164, RoseRS_1214.
- dAMP => Deoxyadenosine. dAMP + H2O <=> Deoxyadenosine + Orthophosphate (R02088, EC 3.1.3.5). Catalysed by 5'-nucleotidase / UDP-sugar diphosphatase: RoseRS_0843.
- Deoxyadenosine => dAMP. ATP + Deoxyadenosine <=> ADP + dAMP (R02089, EC 2.7.1.76). Catalysed by deoxyadenosine/deoxycytidine kinase: RoseRS_0778.
- Deoxyadenosine => Deoxyinosine. Deoxyadenosine + H2O <=> Deoxyinosine + Ammonia (R02556, EC 3.5.4.4). Catalysed by adenosine deaminase: RoseRS_2867.
- Deoxyadenosine <=> Adenine. Deoxyadenosine + Orthophosphate <=> Adenine + 2-Deoxy-D-ribose 1-phosphate (R02557, EC 2.4.2.1). Catalysed by purine-nucleoside phosphorylase: RoseRS_1299.

Name of this pathway: Nucleotide metabolism - Roseiflexus sp. RS-1
KEGG pathway rrs01232
Class: Pathway map

[Modules complete in this genome]
- Adenine ribonucleotide biosynthesis, IMP => ADP,ATP (M00049)
- Guanine ribonucleotide biosynthesis, IMP => GDP,GTP (M00050)
- Pyrimidine ribonucleotide biosynthesis, UMP => UDP/UTP,CDP/CTP (M00052)
